AUG15_reduced_model_CF_WT_P4_Bio143 (LewisLabUCSD/iCHO3K): AMINOSUGAR METABOLISM
Organism: an organism or community that the file does not name
21 reactions and 18 genes.

reaction | equation | compartment | EC | gene rule | PMID
N-acetylgalactosamine kinase | atp c10h12n5o13p3 + n-acetyl-d-galactosamine => H+ + adp c10h12n5o10p2 + n-acetyl-d-galactosamine 1-phosphate | cytosol | 2.7.1.157, 2.7.1.162 | Galk2 | -
UDP-N-acetylgalactosamine diphosphorylase | H+ + Uridine 5'-triphosphate + n-acetyl-d-galactosamine 1-phosphate => diphosphate + udp-n-acetyl-d-galactosamine | cytosol | 2.7.7.83 | Uap1 or Uap1l1 | -
UDP-N-acetylglucosamine 4-epimerase | udp-n-acetyl-d-glucosamine <=> udp-n-acetyl-d-galactosamine | cytosol | 5.1.3.2, 5.1.3.7 | Gale or LOC100759306 | -
N-acetylgalactosamine kinase (ITP) | itp c10h11n4o14p3 + n-acetyl-d-galactosamine => H+ + idp c10h11n4o11p2 + n-acetyl-d-galactosamine 1-phosphate | cytosol | - | Galk2 | -
N-acetylglucosamine kinase | atp c10h12n5o13p3 + n-acetyl-d-glucosamine => H+ + adp c10h12n5o10p2 + n-acetyl-d-glucosamine 6-phosphate | cytosol | 2.7.1.59 | Nagk | -
phosphoacetylglucosamine mutase | n-acetyl-d-glucosamine 6-phosphate <=> n-acetyl-d-glucosamine 1-phosphate | cytosol | 5.4.2.3 | Pgm3 | -
UDP-N-acetylglucosamine diphosphorylase | H+ + Uridine 5'-triphosphate + n-acetyl-d-glucosamine 1-phosphate => diphosphate + udp-n-acetyl-d-glucosamine | cytosol | 2.7.7.23 | Uap1 or Uap1l1 | -
UDP-N-acetyl-D-glucosamine 2-epimerase (Hydrolysis) | h2o + udp-n-acetyl-d-glucosamine => H+ + udp c9h11n2o12p2 + n-acetyl-d-mannosamine | cytosol | - | Gne | -
N-acetyl-D-mannosamine kinase | atp c10h12n5o13p3 + n-acetyl-d-mannosamine => H+ + adp c10h12n5o10p2 + n-acetyl-d-mannosamine 6-phosphate | cytosol | 2.7.1.60 | Gne or Nagk | -
N-Acetylneuraminate 9-phosphate pyruvate-lyase (pyruvate-phosphorylating) | h2o + phosphoenolpyruvate + n-acetyl-d-mannosamine 6-phosphate => phosphate + n-acetylneuraminate 9-phosphate | cytosol | 2.5.1.57 | Nans | -
N-Acetylneuraminate 9-phosphate phosphohydrolase | h2o + n-acetylneuraminate 9-phosphate => phosphate + n-acetylneuraminate | cytosol | 3.1.3.29 | Nanp | -
CMP sialic acid synthase | ctp c9h12n3o14p3 + n-acetylneuraminate => diphosphate + cmp-n-acetylneuraminate | cytosol | - | Cmas | -
N-acetylglucosamine-6-phosphate deacetylase | h2o + n-acetyl-d-glucosamine 6-phosphate => acetate + d-glucosamine 6-phosphate | cytosol | 3.5.1.25 | Amdhd2 | -
N-acetylglucosamine-6-phosphate synthase | acetyl-coa + d-glucosamine 6-phosphate => H+ + CoA + n-acetyl-d-glucosamine 6-phosphate | cytosol | - | Gnpnat1 | -
glucosamine-6-phosphate deaminase | h2o + d-glucosamine 6-phosphate => ammonium + d-fructose 6-phosphate | cytosol | 3.5.99.6 | Gnpda2 or Gnpda1 | -
glutamine-fructose-6-phosphate transaminase | l-glutamine + d-fructose 6-phosphate => l-glutamate(1-) + d-glucosamine 6-phosphate | cytosol | 2.6.1.16 | Gfpt2 | -
N-Acetylneuraminate 9-phosphate pyruvate-lyase (pyruvate-phosphorylating) | h2o + phosphoenolpyruvate + d-mannose 6-phosphate => phosphate + 2-keto-3-deoxy-d-glycero-d-galactononic acid 9-phosphate | cytosol | - | Nans | -
2-keto-3deoxy-D-glycero-D-galactononic acid phosphohydrolase | h2o + 2-keto-3-deoxy-d-glycero-d-galactononic acid 9-phosphate => phosphate + 2-keto-3-deoxy-d-glycero-d-galactononic acid | cytosol | - | - | -
CMP sialic acid synthase, nuclear | n-acetylneuraminate + ctp c9h12n3o14p3 => diphosphate + cmp-n-acetylneuraminate | nucleus | 2.7.7.43 | Cmas | -
UDP-D-Glucuronate Carboxy-Lyase (UDP-D-Xylose-Forming) | H+ + udp-d-glucuronate => co2 + udp-d-xylose | endoplasmic reticulum | - | Uxs1 | -
GDP-L-fucose:NADP+ 4-oxidoreductase (3,5-epimerizing) Fructose and mannose metabolism EC:1.1.1.271 | H+ + NADH + gdp-4-dehydro-6-deoxy-d-mannose => NAD+ + gdp-l-fucose | cytosol | 1.1.1.271 | Gfus | -

Genes: Galk2, Gnpnat1, Nagk, Pgm3, Nans, Nanp, Amdhd2, Gne, Cmas, Gnpda2, Gnpda1, Gfpt2, Uxs1, Gfus, Gale, LOC100759306, Uap1, Uap1l1